A KEGG organism pathway
Organism: Streptococcus pneumoniae TIGR4 (virulent serotype 4) (Prokaryotes > Bacteria > Bacilli > Streptococcus)
Projected from a reference pathway through KEGG orthologs, so not all of it need apply to this organism.

Reaction sequence 1:
(1) Acetyl-[acyl-carrier protein] + Malonyl-[acyl-carrier protein] => Acetoacetyl-[acp]. Acetyl-[acyl-carrier protein] + Malonyl-[acyl-carrier protein] <=> Acetoacetyl-[acp] + CO2 + Acyl-carrier protein (R04355, EC 2.3.1.179). Catalysed by 3-oxoacyl-[acyl-carrier-protein] synthase II: fabF (SP_0422).
(2) Acetoacetyl-[acp] <=> (3R)-3-Hydroxybutanoyl-[acyl-carrier protein]. (3R)-3-Hydroxybutanoyl-[acyl-carrier protein] + NADP+ <=> Acetoacetyl-[acp] + NADPH + H+ (R04533, EC 1.1.1.100). Catalysed by 3-oxoacyl-[acyl-carrier protein] reductase: fabG (SP_0421), SP_0793.
(3) (3R)-3-Hydroxybutanoyl-[acyl-carrier protein] <=> But-2-enoyl-[acyl-carrier protein]. (3R)-3-Hydroxybutanoyl-[acyl-carrier protein] <=> But-2-enoyl-[acyl-carrier protein] + H2O (R04428, EC 4.2.1.59). Catalysed by 3-hydroxyacyl-[acyl-carrier-protein] dehydratase: fabZ (SP_0424).
(4) But-2-enoyl-[acyl-carrier protein] <=> Butyryl-[acp]. Butyryl-[acp] + NAD+ <=> But-2-enoyl-[acyl-carrier protein] + NADH + H+ (R04429, EC 1.3.1.9). Catalysed by enoyl-[acyl-carrier protein] reductase II: fabK (SP_0419).
(5) Butyryl-[acp] + Malonyl-[acyl-carrier protein] => 3-Oxohexanoyl-[acp]. Butyryl-[acp] + Malonyl-[acyl-carrier protein] <=> 3-Oxohexanoyl-[acp] + CO2 + Acyl-carrier protein (R04952, EC 2.3.1.179). Catalysed by 3-oxoacyl-[acyl-carrier-protein] synthase II: fabF.
(6) 3-Oxohexanoyl-[acp] <=> (3R)-3-Hydroxyhexanoyl-[acyl-carrier protein]. (3R)-3-Hydroxyhexanoyl-[acyl-carrier protein] + NADP+ <=> 3-Oxohexanoyl-[acp] + NADPH + H+ (R04953, EC 1.1.1.100). Catalysed by 3-oxoacyl-[acyl-carrier protein] reductase: fabG, SP_0793.
(7) (3R)-3-Hydroxyhexanoyl-[acyl-carrier protein] <=> trans-Hex-2-enoyl-[acp]. (3R)-3-Hydroxyhexanoyl-[acyl-carrier protein] <=> trans-Hex-2-enoyl-[acp] + H2O (R04954, EC 4.2.1.59). Catalysed by 3-hydroxyacyl-[acyl-carrier-protein] dehydratase: fabZ.
(8) trans-Hex-2-enoyl-[acp] <=> Hexanoyl-[acp]. Hexanoyl-[acp] + NAD+ <=> trans-Hex-2-enoyl-[acp] + NADH + H+ (R04955, EC 1.3.1.9). Catalysed by enoyl-[acyl-carrier protein] reductase II: fabK.
(9) Hexanoyl-[acp] + Malonyl-[acyl-carrier protein] => 3-Oxooctanoyl-[acp]. Hexanoyl-[acp] + Malonyl-[acyl-carrier protein] <=> 3-Oxooctanoyl-[acp] + CO2 + Acyl-carrier protein (R04957, EC 2.3.1.179). Catalysed by 3-oxoacyl-[acyl-carrier-protein] synthase II: fabF.
(10) 3-Oxooctanoyl-[acp] <=> (3R)-3-Hydroxyoctanoyl-[acyl-carrier protein]. (3R)-3-Hydroxyoctanoyl-[acyl-carrier protein] + NADP+ <=> 3-Oxooctanoyl-[acp] + NADPH + H+ (R04536, EC 1.1.1.100). Catalysed by 3-oxoacyl-[acyl-carrier protein] reductase: fabG, SP_0793.
(11) (3R)-3-Hydroxyoctanoyl-[acyl-carrier protein] <=> trans-Oct-2-enoyl-[acp]. (3R)-3-Hydroxyoctanoyl-[acyl-carrier protein] <=> trans-Oct-2-enoyl-[acp] + H2O (R04537, EC 4.2.1.59). Catalysed by 3-hydroxyacyl-[acyl-carrier-protein] dehydratase: fabZ.
(12) trans-Oct-2-enoyl-[acp] <=> Octanoyl-[acp]. Octanoyl-[acp] + NAD+ <=> trans-Oct-2-enoyl-[acp] + NADH + H+ (R04958, EC 1.3.1.9). Catalysed by enoyl-[acyl-carrier protein] reductase II: fabK.
(13) Octanoyl-[acp] + Malonyl-[acyl-carrier protein] => 3-Oxodecanoyl-[acp]. Octanoyl-[acp] + Malonyl-[acyl-carrier protein] <=> 3-Oxodecanoyl-[acp] + CO2 + Acyl-carrier protein (R04960, EC 2.3.1.179). Catalysed by 3-oxoacyl-[acyl-carrier-protein] synthase II: fabF.
(14) 3-Oxodecanoyl-[acp] <=> (3R)-3-Hydroxydecanoyl-[acyl-carrier protein]. (3R)-3-Hydroxydecanoyl-[acyl-carrier protein] + NADP+ <=> 3-Oxodecanoyl-[acp] + NADPH (R04534, EC 1.1.1.100). Catalysed by 3-oxoacyl-[acyl-carrier protein] reductase: fabG, SP_0793.
(15) (3R)-3-Hydroxydecanoyl-[acyl-carrier protein] <=> trans-Dec-2-enoyl-[acp]. (3R)-3-Hydroxydecanoyl-[acyl-carrier protein] <=> trans-Dec-2-enoyl-[acp] + H2O (R04535, EC 4.2.1.59). Catalysed by 3-hydroxyacyl-[acyl-carrier-protein] dehydratase: fabZ.
(16) trans-Dec-2-enoyl-[acp] <=> Decanoyl-[acp]. Decanoyl-[acp] + NAD+ <=> trans-Dec-2-enoyl-[acp] + NADH + H+ (R04961, EC 1.3.1.9). Catalysed by enoyl-[acyl-carrier protein] reductase II: fabK.
(17) Decanoyl-[acp] + Malonyl-[acyl-carrier protein] => 3-Oxododecanoyl-[acp]. Decanoyl-[acp] + Malonyl-[acyl-carrier protein] <=> 3-Oxododecanoyl-[acp] + CO2 + Acyl-carrier protein (R04963, EC 2.3.1.179). Catalysed by 3-oxoacyl-[acyl-carrier-protein] synthase II: fabF.
(18) 3-Oxododecanoyl-[acp] <=> (3R)-3-Hydroxydodecanoyl-[acyl-carrier protein]. (3R)-3-Hydroxydodecanoyl-[acyl-carrier protein] + NADP+ <=> 3-Oxododecanoyl-[acp] + NADPH + H+ (R04964, EC 1.1.1.100). Catalysed by 3-oxoacyl-[acyl-carrier protein] reductase: fabG, SP_0793.
(19) (3R)-3-Hydroxydodecanoyl-[acyl-carrier protein] <=> trans-Dodec-2-enoyl-[acp]. (3R)-3-Hydroxydodecanoyl-[acyl-carrier protein] <=> trans-Dodec-2-enoyl-[acp] + H2O (R04965, EC 4.2.1.59). Catalysed by 3-hydroxyacyl-[acyl-carrier-protein] dehydratase: fabZ.
(20) trans-Dodec-2-enoyl-[acp] <=> Dodecanoyl-[acyl-carrier protein]. Dodecanoyl-[acyl-carrier protein] + NAD+ <=> trans-Dodec-2-enoyl-[acp] + NADH + H+ (R04724, EC 1.3.1.9). Catalysed by enoyl-[acyl-carrier protein] reductase II: fabK.
(21) Dodecanoyl-[acyl-carrier protein] + Malonyl-[acyl-carrier protein] => 3-Oxotetradecanoyl-[acp]. Dodecanoyl-[acyl-carrier protein] + Malonyl-[acyl-carrier protein] <=> 3-Oxotetradecanoyl-[acp] + CO2 + Acyl-carrier protein (R04726, EC 2.3.1.179). Catalysed by 3-oxoacyl-[acyl-carrier-protein] synthase II: fabF.
(22) 3-Oxotetradecanoyl-[acp] <=> (3R)-3-Hydroxytetradecanoyl-[acyl-carrier protein]. (3R)-3-Hydroxytetradecanoyl-[acyl-carrier protein] + NADP+ <=> 3-Oxotetradecanoyl-[acp] + NADPH + H+ (R04566, EC 1.1.1.100). Catalysed by 3-oxoacyl-[acyl-carrier protein] reductase: fabG, SP_0793.
(23) (3R)-3-Hydroxytetradecanoyl-[acyl-carrier protein] <=> trans-Tetradec-2-enoyl-[acp]. (3R)-3-Hydroxytetradecanoyl-[acyl-carrier protein] <=> trans-Tetradec-2-enoyl-[acp] + H2O (R04568, EC 4.2.1.59). Catalysed by 3-hydroxyacyl-[acyl-carrier-protein] dehydratase: fabZ.
(24) trans-Tetradec-2-enoyl-[acp] <=> Tetradecanoyl-[acp]. Tetradecanoyl-[acp] + NAD+ <=> trans-Tetradec-2-enoyl-[acp] + NADH + H+ (R04966, EC 1.3.1.9). Catalysed by enoyl-[acyl-carrier protein] reductase II: fabK.
(25) Tetradecanoyl-[acp] + Malonyl-[acyl-carrier protein] => 3-Oxohexadecanoyl-[acp]. Tetradecanoyl-[acp] + Malonyl-[acyl-carrier protein] <=> 3-Oxohexadecanoyl-[acp] + CO2 + Acyl-carrier protein (R04968, EC 2.3.1.179). Catalysed by 3-oxoacyl-[acyl-carrier-protein] synthase II: fabF.
(26) 3-Oxohexadecanoyl-[acp] <=> (3R)-3-Hydroxypalmitoyl-[acyl-carrier protein]. (3R)-3-Hydroxypalmitoyl-[acyl-carrier protein] + NADP+ <=> 3-Oxohexadecanoyl-[acp] + NADPH + H+ (R04543, EC 1.1.1.100). Catalysed by 3-oxoacyl-[acyl-carrier protein] reductase: fabG, SP_0793.
(27) (3R)-3-Hydroxypalmitoyl-[acyl-carrier protein] <=> trans-Hexadec-2-enoyl-[acp]. (3R)-3-Hydroxypalmitoyl-[acyl-carrier protein] <=> trans-Hexadec-2-enoyl-[acp] + H2O (R04544, EC 4.2.1.59). Catalysed by 3-hydroxyacyl-[acyl-carrier-protein] dehydratase: fabZ.
(28) trans-Hexadec-2-enoyl-[acp] <=> Hexadecanoyl-[acp]. Hexadecanoyl-[acp] + NAD+ <=> trans-Hexadec-2-enoyl-[acp] + NADH + H+ (R04969, EC 1.3.1.9). Catalysed by enoyl-[acyl-carrier protein] reductase II: fabK.

Reaction sequence 2 (genes listed for only part of it):
(1) Acetyl-CoA <=> Malonyl-CoA. ATP + Acetyl-CoA + HCO3- <=> ADP + Orthophosphate + Malonyl-CoA (R00742, EC 6.4.1.2). Catalysed by acetyl-CoA carboxylase, biotin carboxylase subunit: accC (SP_0425); acetyl-CoA carboxylase carboxyl transferase subunit alpha: accA (SP_0427); acetyl-CoA carboxylase carboxyl transferase subunit beta: accD (SP_0426); acetyl-CoA carboxylase biotin carboxyl carrier protein: accB (SP_0423).
(2) Malonyl-CoA => Malonyl-[acyl-carrier protein]. Malonyl-CoA + Acyl-carrier protein <=> CoA + Malonyl-[acyl-carrier protein] (R01626, EC 2.3.1.39). Catalysed by [acyl-carrier-protein] S-malonyltransferase: fabD (SP_0420).
(3) From the substrate of step 1: Acetyl-CoA => Acetyl-[acyl-carrier protein]. Reaction R01624. No gene is listed for this step.
(4) Acetyl-[acyl-carrier protein] + Malonyl-[acyl-carrier protein] => Acetoacetyl-[acp]. Reaction R04355 (fabF), as in step 1 of reaction sequence 1.
* Alternative to steps 3-4: Acetyl-CoA + Malonyl-[acyl-carrier protein] => Acetoacetyl-[acp]. Acetyl-CoA + Malonyl-[acyl-carrier protein] <=> Acetoacetyl-[acp] + CoA + CO2 (R10707, EC 2.3.1.180). Catalysed by 3-oxoacyl-[acyl-carrier-protein] synthase III: fabH (SP_0417).

Further reactions:
* Acyl-[acyl-carrier protein] + Malonyl-[acyl-carrier protein] => 3-Oxoacyl-[acyl-carrier protein]. Acyl-[acyl-carrier protein] + Malonyl-[acyl-carrier protein] <=> 3-Oxoacyl-[acyl-carrier protein] + CO2 + Acyl-carrier protein (R02768, EC 2.3.1.179). Catalysed by 3-oxoacyl-[acyl-carrier-protein] synthase II: fabF.
* 3-Oxoacyl-[acyl-carrier protein] <=> (3R)-3-Hydroxyacyl-[acyl-carrier protein]. (3R)-3-Hydroxyacyl-[acyl-carrier protein] + NADP+ <=> 3-Oxoacyl-[acyl-carrier protein] + NADPH + H+ (R02767, EC 1.1.1.100). Catalysed by 3-oxoacyl-[acyl-carrier protein] reductase: fabG, SP_0793.
* (3R)-3-Hydroxyacyl-[acyl-carrier protein] <=> trans-2,3-Dehydroacyl-[acyl-carrier protein]. (3R)-3-Hydroxyacyl-[acyl-carrier protein] <=> trans-2,3-Dehydroacyl-[acyl-carrier protein] + H2O (R10208, EC 4.2.1.59). Catalysed by 3-hydroxyacyl-[acyl-carrier-protein] dehydratase: fabZ.
* trans-2,3-Dehydroacyl-[acyl-carrier protein] <=> Acyl-[acyl-carrier protein]. Acyl-[acyl-carrier protein] + NAD+ <=> trans-2,3-Dehydroacyl-[acyl-carrier protein] + NADH + H+ (R01403, EC 1.3.1.9). Catalysed by enoyl-[acyl-carrier protein] reductase II: fabK.
* Hexadecanoyl-[acp] + Malonyl-[acyl-carrier protein] => 3-Oxostearoyl-[acp]. Hexadecanoyl-[acp] + Malonyl-[acyl-carrier protein] <=> 3-Oxostearoyl-[acp] + Acyl-carrier protein + CO2 (R07762, EC 2.3.1.179). Catalysed by 3-oxoacyl-[acyl-carrier-protein] synthase II: fabF.
* 3-Oxostearoyl-[acp] <=> (3R)-3-Hydroxyoctadecanoyl-[acyl-carrier protein]. 3-Oxostearoyl-[acp] + NADPH + H+ <=> (3R)-3-Hydroxyoctadecanoyl-[acyl-carrier protein] + NADP+ (R07763, EC 1.1.1.100). Catalysed by 3-oxoacyl-[acyl-carrier protein] reductase: fabG, SP_0793.
* (3R)-3-Hydroxyoctadecanoyl-[acyl-carrier protein] <=> (2E)-Octadecenoyl-[acp]. (3R)-3-Hydroxyoctadecanoyl-[acyl-carrier protein] <=> (2E)-Octadecenoyl-[acp] + H2O (R07764, EC 2.3.1.-, 4.2.1.-). Catalysed by 3-hydroxyacyl-[acyl-carrier-protein] dehydratase: fabZ.
* (2E)-Octadecenoyl-[acp] <=> Octadecanoyl-[acyl-carrier protein]. (2E)-Octadecenoyl-[acp] + NADH + H+ <=> Octadecanoyl-[acyl-carrier protein] + NAD+ (R07765, EC 1.3.1.9). Catalysed by enoyl-[acyl-carrier protein] reductase II: fabK.
* trans-Dec-2-enoyl-[acp] <=> cis-Dec-3-enoyl-[acp] (R07639, EC 5.3.3.14). Catalysed by trans-2-decenoyl-[acyl-carrier protein] isomerase: SP_0415.

Other genes on the map:
* SP_0038: putative acyl carrier protein [K02078]
* acpP (SP_0418): acyl carrier protein [K02078]

The pathway described above: Fatty acid biosynthesis - Streptococcus pneumoniae TIGR4 (virulent serotype 4)
KEGG pathway spn00061
Class: Metabolism > Lipid metabolism

Modules complete in this genome:
* Fatty acid biosynthesis, initiation (M00082)
* Fatty acid biosynthesis, elongation (M00083)
